One subsystem of . (ModelSEED/MicrobiomeNotebooks), a genome-scale metabolic model of Ligilactobacillus ruminis ATCC 25644: 55 reactions and 29 genes.
The model file names no subsystems; reactions are grouped by the subsystem or pathway that their identifiers have in BiGG, VMH, KEGG or MetaCyc, so a group may be only a fragment of its pathway.

1. ATP:CMP phosphotransferase, EC 2.7.4.14, 2.7.4.25
   ATP + CMP + H+ <-> ADP + CDP  (cytosol)
   Genes: HPANHD_06640

2. 2'-Deoxycytidine diphosphate:oxidized-thioredoxin 2'-oxidoreductase, EC 1.17.4.1
   CDP + trdrd -> H2O + dCDP + trdox  (cytosol)
   Genes: (HPANHD_08540 and HPANHD_08545) or HPANHD_08550

3. ATP:dCDP phosphotransferase, EC 2.7.4.6
   ATP + dCDP <-> ADP + dCTP  (cytosol)
   Genes: HPANHD_00335

4. dCTP:cytidine 5'-phosphotransferase, EC 2.7.1.48
   dCTP + Cytidine <-> CMP + H+ + dCDP  (cytosol)
   Genes: HPANHD_06590

5. ATP:dCMP phosphotransferase, EC 2.7.4.14, 2.7.4.25
   ATP + H+ + dCMP <-> ADP + dCDP  (cytosol)
   Genes: HPANHD_06640

6. dCTP:uridine 5'-phosphotransferase, EC 2.7.1.48
   Uridine + dCTP <-> H+ + UMP + dCDP  (cytosol)
   Genes: HPANHD_06590

7. dATP:uridine 5'-phosphotransferase, EC 2.7.1.48
   dATP + Uridine <-> H+ + UMP + dADP  (cytosol)
   Genes: HPANHD_06590

8. Uridine 5'-monophosphate phosphohydrolase, EC 3.1.3.5
   H2O + UMP -> Phosphate + Uridine  (cytosol)
   Genes: HPANHD_02530 or HPANHD_07435 or HPANHD_07445

9. dTTP:uridine 5'-phosphotransferase, EC 2.7.1.48
   Uridine + TTP -> H+ + UMP + dTDP  (cytosol)
   Genes: HPANHD_06590

10. dGTP:uridine 5'-phosphotransferase, EC 2.7.1.48
   dGTP + Uridine <-> H+ + UMP + dGDP  (cytosol)
   Genes: HPANHD_06590

11. ATP:UMP phosphotransferase, EC 2.7.4.14, 2.7.4.22, 2.7.4.4
   ATP + H+ + UMP <-> ADP + UDP  (cytosol)
   Genes: HPANHD_06145

12. dUTP:uridine 5'-phosphotransferase, EC 2.7.1.48
   Uridine + dUTP <-> H+ + UMP + dUDP  (cytosol)
   Genes: HPANHD_06590

13. ITP:uridine 5'-phosphotransferase, EC 2.7.1.48
   ITP + Uridine <-> H+ + IDP + UMP  (cytosol)
   Genes: HPANHD_06590

14. ITP:cytidine 5'-phosphotransferase, EC 2.7.1.48
   ITP + Cytidine <-> CMP + H+ + IDP  (cytosol)
   Genes: HPANHD_06590

15. dUTP:cytidine 5'-phosphotransferase, EC 2.7.1.48
   dUTP + Cytidine <-> CMP + H+ + dUDP  (cytosol)
   Genes: HPANHD_06590

16. ATP:dUDP phosphotransferase, EC 2.7.4.6
   ATP + dUDP <-> ADP + dUTP  (cytosol)
   Genes: HPANHD_00335

17. dUTP nucleotidohydrolase, EC 3.6.1.19, 3.6.1.23
   H2O + dUTP -> PPi + 2 H+ + dUMP  (cytosol)
   Genes: HPANHD_02040

18. ATP:dUMP phosphotransferase, EC 2.7.4.4, 2.7.4.9
   ATP + H+ + dUMP <-> ADP + dUDP  (cytosol)
   Genes: HPANHD_03415

19. 2'-Deoxyuridine 5'-monophosphate phosphohydrolase, EC 3.1.3.5
   H2O + dUMP -> Phosphate + Deoxyuridine  (cytosol)
   Genes: HPANHD_02530 or HPANHD_07435 or HPANHD_07445

20. ATP:deoxyuridine 5'-phosphotransferase, EC 2.7.1.21
   ATP + Deoxyuridine -> ADP + H+ + dUMP  (cytosol)
   Genes: HPANHD_07590

21. 5,10-Methylenetetrahydrofolate:dUMP C-methyltransferase, EC 2.1.1.45
   5-10-Methylenetetrahydrofolate + dUMP -> dTMP + Dihydrofolate  (cytosol)
   Genes: HPANHD_05565

22. Thymidylate 5'-phosphohydrolase, EC 3.1.3.35, 3.1.3.5
   H2O + dTMP -> Phosphate + Thymidine  (cytosol)
   Genes: HPANHD_02530 or HPANHD_07435 or HPANHD_07445

23. ATP:thymidine 5'-phosphotransferase, EC 2.7.1.21
   ATP + Thymidine -> ADP + H+ + dTMP  (cytosol)
   Genes: HPANHD_07590

24. ATP:dTMP phosphotransferase, EC 2.7.4.12, 2.7.4.13, 2.7.4.9
   ATP + H+ + dTMP <-> ADP + dTDP  (cytosol)
   Genes: HPANHD_03415

25. ATP:dTDP phosphotransferase, EC 2.7.4.6
   ATP + dTDP <-> ADP + TTP  (cytosol)
   Genes: HPANHD_00335

26. dTTP:cytidine 5'-phosphotransferase, EC 2.7.1.48
   TTP + Cytidine -> CMP + H+ + dTDP  (cytosol)
   Genes: HPANHD_06590

27. dGTP:cytidine 5'-phosphotransferase, EC 2.7.1.48
   dGTP + Cytidine <-> CMP + H+ + dGDP  (cytosol)
   Genes: HPANHD_06590

28. UTP:uridine 5'-phosphotransferase, EC 2.7.1.48
   UTP + Uridine -> UDP + H+ + UMP  (cytosol)
   Genes: HPANHD_06590

29. Uridine ribohydrolase, EC 3.2.2.3, 3.2.2.8
   H2O + Uridine <-> Uracil + D-Ribose  (cytosol)
   Genes: HPANHD_01355

30. UMP:diphosphate phospho-alpha-D-ribosyltransferase, EC 2.4.2.9
   Uracil + PRPP -> PPi + H+ + UMP  (cytosol)
   Genes: HPANHD_05830 and HPANHD_07565

31. Cytidine ribohydrolase, EC 3.2.2.3, 3.2.2.8
   H2O + Cytidine <-> D-Ribose + Cytosine  (cytosol)
   Genes: HPANHD_01355

32. GTP:uridine 5'-phosphotransferase, EC 2.7.1.48
   GTP + Uridine -> GDP + H+ + UMP  (cytosol)
   Genes: HPANHD_06590

33. ATP:uridine 5'-phosphotransferase, EC 2.7.1.48
   ATP + Uridine -> ADP + H+ + UMP  (cytosol)
   Genes: HPANHD_06590

34. dATP:cytidine 5'-phosphotransferase, EC 2.7.1.48
   dATP + Cytidine <-> CMP + H+ + dADP  (cytosol)
   Genes: HPANHD_06590

35. ATP:CDP phosphotransferase, EC 2.7.4.6
   ATP + CDP <-> ADP + CTP  (cytosol)
   Genes: HPANHD_00335

36. 2'-Deoxyuridine 5'-triphosphate:oxydized-thioredoxin 2'-oxidoreductase, EC 1.17.4.2
   CTP + trdrd -> H2O + dCTP + trdox  (cytosol)
   Genes: HPANHD_04210

37. ATP:2'-deoxy-5-hydroxymethylcytidine-5'-diphosphate phosphotransferase, EC 2.7.4.6
   ATP + 2'-Deoxy-5-hydroxymethylcytidine-5'-diphosphate -> ADP + 2'-Deoxy-5-hydroxymethylcytidine-5'-triphosphate  (cytosol)
   Genes: HPANHD_00335

38. 2'-Deoxycytidine 5'-monophosphate phosphohydrolase, EC 3.1.3.-, 3.1.3.5
   H2O + dCMP -> Phosphate + Deoxycytidine  (cytosol)
   Genes: HPANHD_02530 or HPANHD_07435 or HPANHD_07445

39. dCMP aminohydrolase, EC 3.5.4.12
   H2O + H+ + dCMP -> NH3 + dUMP  (cytosol)
   Genes: HPANHD_07035

40. (S)-Dihydroorotate amidohydrolase, EC 3.5.2.3
   H2O + S-Dihydroorotate <-> H+ + N-Carbamoyl-L-aspartate  (cytosol)
   Genes: HPANHD_05820

41. Cytidine-5'-monophosphate phosphohydrolase, EC 3.1.3.5, 3.1.3.91
   H2O + CMP -> Phosphate + Cytidine  (cytosol)
   Genes: HPANHD_02530 or HPANHD_07435 or HPANHD_07445

42. GTP:cytidine 5'-phosphotransferase, EC 2.7.1.-, 2.7.1.48
   GTP + Cytidine -> GDP + CMP + H+  (cytosol)
   Genes: HPANHD_06590

43. ATP:cytidine 5'-phosphotransferase, EC 2.7.1.-, 2.7.1.213, 2.7.1.48
   ATP + Cytidine -> ADP + CMP + H+  (cytosol)
   Genes: HPANHD_06590

44. UTP:cytidine 5'-phosphotransferase, EC 2.7.1.48
   UTP + Cytidine -> UDP + CMP + H+  (cytosol)
   Genes: HPANHD_06590

45. hydrogen-carbonate:L-glutamine amido-ligase (ADP-forming, carbamate-phosphorylating), EC 6.3.5.5
   H2O + 2 ATP + L-Glutamine + H2CO3 -> 2 ADP + Phosphate + L-Glutamate + 2 H+ + Carbamoylphosphate  (cytosol)
   Genes: HPANHD_05810 and HPANHD_05815

46. Carbamoyl-phosphate:L-aspartate carbamoyltransferase, EC 2.1.3.2
   L-Aspartate + Carbamoylphosphate -> Phosphate + H+ + N-Carbamoyl-L-aspartate  (cytosol)
   Genes: HPANHD_05825

47. (S)-dihydroorotate:NAD+ oxidoreductase, EC 1.3.1.14, 1.3.3.2
   NAD + S-Dihydroorotate <-> NADH + H+ + Orotate  (cytosol)
   Genes: HPANHD_05805

48. Orotidine-5'-phosphate:diphosphate phospho-alpha-D-ribosyl-transferase, EC 2.4.2.10
   PRPP + Orotate -> PPi + H+ + Orotidylic acid  (cytosol)
   Genes: HPANHD_05795

49. orotidine-5'-phosphate carboxy-lyase (UMP-forming), EC 4.1.1.23
   H+ + Orotidylic acid -> CO2 + UMP  (cytosol)
   Genes: HPANHD_05800

50. 2'-Deoxyuridine 5'-diphosphate:oxidized-thioredoxin 2'-oxidoreductase, EC 1.17.4.1
   UDP + trdrd -> H2O + dUDP + trdox  (cytosol)
   Genes: (HPANHD_08540 and HPANHD_08545) or HPANHD_08550

51. NADPH:oxidized-thioredoxin oxidoreductase, EC 1.6.4.5, 1.8.1.9
   NADP + trdrd -> NADPH + H+ + trdox  (cytosol)
   Genes: HPANHD_08150 or HPANHD_10595

52. ATP:UDP phosphotransferase, EC 2.7.4.6
   ATP + UDP <-> ADP + UTP  (cytosol)
   Genes: HPANHD_00335

53. UTP:L-glutamine amido-ligase (ADP-forming), EC 6.3.4.2
   H2O + ATP + L-Glutamine + UTP -> ADP + Phosphate + L-Glutamate + CTP + 2 H+  (cytosol)
   Genes: HPANHD_02725

54. 2'-Deoxyuridine 5'-triphosphate:oxydized-thioredoxin 2'-oxidoreductase, EC 1.17.4.2
   UTP + trdrd -> H2O + dUTP + trdox  (cytosol)
   Genes: HPANHD_04210

55. UTP:ammonia ligase(ADP-forming), EC 6.3.4.2
   ATP + NH3 + UTP -> ADP + Phosphate + CTP + 2 H+  (cytosol)
   Genes: HPANHD_02725

Genes: HPANHD_06640, HPANHD_00335, HPANHD_06590, HPANHD_02530, HPANHD_07435, HPANHD_07445, HPANHD_04210, HPANHD_05800, HPANHD_07035, HPANHD_05795, HPANHD_05820, HPANHD_07590, HPANHD_05830, HPANHD_07565, HPANHD_01355, HPANHD_02725, HPANHD_05825, HPANHD_05810, HPANHD_05815, HPANHD_05805, HPANHD_03415, HPANHD_08540, HPANHD_08545, HPANHD_08550, HPANHD_06145, HPANHD_02040, HPANHD_08150, HPANHD_10595, HPANHD_05565

Subsystem: Pyrimidine metabolism